One subsystem of Path2Models BMID000000142351, a genome-scale metabolic model of Chlamydia psittaci 02DC15: 10 reactions and 8 genes.
The model assigns no subsystems; reactions are grouped by the KEGG pathway of their KEGG reaction, so a group may be only a fragment of its pathway. Arrows are two-way because the pipeline did not curate directions.

1. D-mannose 6-phosphate 1,6-phosphomutase, EC 5.4.2.8
   alpha-D-mannose 1-phosphate(2-) <-> D-mannopyranose 6-phosphate(2-)  (intracellular)
   Genes: CPS0B_0378

2. ATP:alpha-D-glucose-1-phosphate adenylyltransferase, EC 2.7.7.27
   H(+) + ATP + alpha-D-glucose 1-phosphate(2-) <-> diphosphate(3-) + ADP-D-glucose  (intracellular)
   Genes: CPS0B_0152

3. UTP:N-acetyl-alpha-D-glucosamine-1-phosphate uridylyltransferase, EC 2.7.7.23
   H(+) + diphosphate(3-) + UDP-N-acetyl-alpha-D-glucosamine(2-) <-> H(+) + UTP (3-) + N-acetyl-alpha-D-glucosamine 1-phosphate(2-)  (intracellular)
   Genes: CPS0B_0974

4. D-Glucosamine 1-phosphate 1,6-phosphomutase, EC 5.4.2.10, 5.4.2.2
   alpha-D-glucosamine 1-phosphate(1-) <-> 2-ammonio-2-deoxy-D-glucopyranose 6-phosphate(1-)  (intracellular)
   Genes: CPS0B_0846

5. L-glutamine:D-fructose-6-phosphate isomerase (deaminating), EC 2.6.1.16
   L-glutamine zwitterion + beta-D-fructofuranose 6-phosphate(2-) <-> 2-ammonio-2-deoxy-D-glucopyranose 6-phosphate(1-) + L-glutamate  (intracellular)
   Genes: CPS0B_0845

6. D-glucosamine-6-phosphate aminohydrolase (ketol isomerizing), EC 3.5.99.6
   H2O + 2-ammonio-2-deoxy-D-glucopyranose 6-phosphate(1-) <-> NH4(+) + beta-D-fructofuranose 6-phosphate(2-)  (intracellular)
   Genes: CPS0B_0845

7. alpha-D-Glucose 6-phosphate ketol-isomerase, EC 5.3.1.9
   beta-D-fructofuranose 6-phosphate(2-) <-> alpha-D-glucose 6-phosphate(2-)  (intracellular)
   Genes: CPS0B_0789

8. Phosphoenolpyruvate:UDP-N-acetyl-D-glucosamine 1-carboxyvinyl-transferase, EC 2.5.1.7
   UDP-N-acetyl-alpha-D-glucosamine(2-) + phosphoenolpyruvate <-> UDP-N-acetyl-3-O-(1-carboxylatovinyl)-alpha-D-glucosamine + phosphate  (intracellular)
   Genes: CPS0B_0195

9. UDP-N-acetylmuramate:NADP+ oxidoreductase, EC 1.1.1.158
   H(+) + NADH(2-) + UDP-N-acetyl-3-O-(1-carboxylatovinyl)-alpha-D-glucosamine <-> UDP-N-acetyl-alpha-D-muramate + NAD(+)  (intracellular)
   Genes: CPS0B_0829

10. UDP-N-acetylmuramate:NADP+ oxidoreductase, EC 1.1.1.158
   H(+) + UDP-N-acetyl-3-O-(1-carboxylatovinyl)-alpha-D-glucosamine + NADPH <-> NADP(+) + UDP-N-acetyl-alpha-D-muramate  (intracellular)
   Genes: CPS0B_0829

Subsystem: Amino sugar and nucleotide sugar metabolism